A KEGG organism pathway
Organism: Glutamicibacter mishrai (Prokaryotes > Bacteria > Actinomycetota > Glutamicibacter)
Projected from a reference pathway through KEGG orthologs, so not all of it need apply to this organism.
Only part of this genome's gene assignments is listed here.

Reaction sequence 1
1) L-Glutamyl-tRNA(Glu) => (S)-4-Amino-5-oxopentanoate. L-Glutamyl-tRNA(Glu) + NADPH + H+ <=> (S)-4-Amino-5-oxopentanoate + tRNA(Glu) + NADP+ (R04109, EC 1.2.1.70). Catalysed by glutamyl-tRNA reductase: NMP99_10995.
2) (S)-4-Amino-5-oxopentanoate => 5-Aminolevulinate. 5-Aminolevulinate <=> (S)-4-Amino-5-oxopentanoate (R02272, EC 5.4.3.8). Catalysed by glutamate-1-semialdehyde 2,1-aminomutase: hemL (NMP99_10955).
3) 5-Aminolevulinate => Porphobilinogen. 2 5-Aminolevulinate <=> Porphobilinogen + 2 H2O (R00036, EC 4.2.1.24). Catalysed by porphobilinogen synthase: hemB (NMP99_10960).
4) Porphobilinogen => Hydroxymethylbilane. 4 Porphobilinogen + H2O <=> Hydroxymethylbilane + 4 Ammonia (R00084, EC 2.5.1.61). Catalysed by hydroxymethylbilane synthase: hemC (NMP99_10970).
5) Hydroxymethylbilane => Uroporphyrinogen III. Hydroxymethylbilane <=> Uroporphyrinogen III + H2O (R03165, EC 4.2.1.75). Catalysed by uroporphyrinogen-III synthase: NMP99_14045.
6) Uroporphyrinogen III => Precorrin 2. 2 S-Adenosyl-L-methionine + Uroporphyrinogen III <=> 2 S-Adenosyl-L-homocysteine + Precorrin 2 (R03194, EC 2.1.1.107). Catalysed by uroporphyrin-III C-methyltransferase / precorrin-2 dehydrogenase / sirohydrochlorin ferrochelatase: cobA (NMP99_14040); uroporphyrin-III C-methyltransferase: cobA (NMP99_09465).
7) Precorrin 2 => Sirohydrochlorin. Precorrin 2 + NAD+ <=> Sirohydrochlorin + NADH + H+ (R03947, EC 1.3.1.76). Catalysed by uroporphyrin-III C-methyltransferase / precorrin-2 dehydrogenase / sirohydrochlorin ferrochelatase: cobA.
8) Sirohydrochlorin => Siroheme. Siroheme + 2 H+ <=> Fe2+ + Sirohydrochlorin (R02864, EC 4.99.1.4). Catalysed by uroporphyrin-III C-methyltransferase / precorrin-2 dehydrogenase / sirohydrochlorin ferrochelatase: cobA.

Reaction sequence 2
1) UMP <=> UDP. ATP + UMP <=> ADP + UDP (R00158, EC 2.7.4.22). Catalysed by uridylate kinase: pyrH (NMP99_05285).
2) UDP <=> UTP. ATP + UDP <=> ADP + UTP (R00156, EC 2.7.4.6). Catalysed by nucleoside-diphosphate kinase: ndk (NMP99_09415).
3) UTP => CTP. ATP + UTP + Ammonia <=> ADP + Orthophosphate + CTP (R00571, EC 6.3.4.2). Catalysed by CTP synthase: NMP99_06170. Alternatively: ATP + UTP + L-Glutamine + H2O <=> ADP + Orthophosphate + CTP + L-Glutamate (R00573, EC 6.3.4.2). Catalysed by CTP synthase: NMP99_06170.
4) CTP <=> CDP. ATP + CDP <=> ADP + CTP (R00570, EC 2.7.4.6). Catalysed by nucleoside-diphosphate kinase: ndk.

Reaction sequence 3
1) L-Aspartate => Iminoaspartate. L-Aspartate + Oxygen <=> Iminoaspartate + Hydrogen peroxide (R00481, EC 1.4.3.16). Catalysed by L-aspartate oxidase: NMP99_07085.
2) Iminoaspartate => Quinolinate. Quinolinate + 2 H2O + Orthophosphate <=> Iminoaspartate + Glycerone phosphate (R04292, EC 2.5.1.72). Catalysed by quinolinate synthase: nadA (NMP99_07080).
3) Quinolinate => Nicotinate D-ribonucleotide. Nicotinate D-ribonucleotide + Diphosphate + CO2 <=> Quinolinate + 5-Phospho-alpha-D-ribose 1-diphosphate (R03348, EC 2.4.2.19). Catalysed by nicotinate-nucleotide pyrophosphorylase (carboxylating): nadC (NMP99_07090).
4) Nicotinate D-ribonucleotide => Deamino-NAD+. ATP + Nicotinate D-ribonucleotide <=> Diphosphate + Deamino-NAD+ (R03005, EC 2.7.7.18). Catalysed by nicotinate-nucleotide adenylyltransferase: nadD (NMP99_09355).
5) Deamino-NAD+ => NAD+. ATP + Deamino-NAD+ + Ammonia <=> AMP + Diphosphate + NAD+ (R00189, EC 6.3.1.5). Catalysed by NAD+ synthase: nadE (NMP99_01095).

Reaction sequence 4
1) Pantothenate => D-4'-Phosphopantothenate. ATP + Pantothenate <=> ADP + D-4'-Phosphopantothenate (R03018, EC 2.7.1.33). Catalysed by type I pantothenate kinase: coaA (NMP99_11880).
2) D-4'-Phosphopantothenate => (R)-4'-Phosphopantothenoyl-L-cysteine. CTP + D-4'-Phosphopantothenate + L-Cysteine <=> CMP + Diphosphate + (R)-4'-Phosphopantothenoyl-L-cysteine (R04231, EC 6.3.2.5). Catalysed by phosphopantothenoylcysteine decarboxylase / phosphopantothenate---cysteine ligase: coaBC (NMP99_08800).
3) (R)-4'-Phosphopantothenoyl-L-cysteine => Pantetheine 4'-phosphate. (R)-4'-Phosphopantothenoyl-L-cysteine <=> Pantetheine 4'-phosphate + CO2 (R03269, EC 4.1.1.36). Catalysed by phosphopantothenoylcysteine decarboxylase / phosphopantothenate---cysteine ligase: coaBC.
4) Pantetheine 4'-phosphate => Dephospho-CoA. ATP + Pantetheine 4'-phosphate <=> Diphosphate + Dephospho-CoA (R03035, EC 2.7.7.3). Catalysed by pantetheine-phosphate adenylyltransferase: coaD (NMP99_07525).
5) Dephospho-CoA => CoA. ATP + Dephospho-CoA <=> ADP + CoA (R00130, EC 2.7.1.24). Catalysed by dephospho-CoA kinase: coaE (NMP99_09930).

Reaction sequence 5
1) Pimeloyl-[acyl-carrier protein] => 8-Amino-7-oxononanoate. Pimeloyl-[acyl-carrier protein] + L-Alanine <=> 8-Amino-7-oxononanoate + Acyl-carrier protein + CO2 (R10124, EC 2.3.1.47). Catalysed by 8-amino-7-oxononanoate synthase: NMP99_05185.
2) New starting compound: Pimeloyl-CoA => 8-Amino-7-oxononanoate. Pimeloyl-CoA + L-Alanine <=> 8-Amino-7-oxononanoate + CoA + CO2 (R03210, EC 2.3.1.47). Catalysed by 8-amino-7-oxononanoate synthase: NMP99_05185.
3) 8-Amino-7-oxononanoate => 7,8-Diaminononanoate. S-Adenosyl-L-methionine + 8-Amino-7-oxononanoate <=> S-Adenosyl-4-methylthio-2-oxobutanoate + 7,8-Diaminononanoate (R03231, EC 2.6.1.62). Catalysed by adenosylmethionine---8-amino-7-oxononanoate aminotransferase: bioA (NMP99_05190).
4) 7,8-Diaminononanoate => Dethiobiotin. ATP + 7,8-Diaminononanoate + CO2 <=> ADP + Orthophosphate + Dethiobiotin (R03182, EC 6.3.3.3). Catalysed by dethiobiotin synthetase: bioD (NMP99_05175).
5) Dethiobiotin => Biotin. Dethiobiotin + Sulfur donor + 2 S-Adenosyl-L-methionine + 2 e- + 2 H+ <=> Biotin + 2 L-Methionine + 2 5'-Deoxyadenosine (R01078, EC 2.8.1.6). Catalysed by biotin synthase: bioB (NMP99_05195).

Reaction sequence 6
1) IMP => N6-(1,2-Dicarboxyethyl)-AMP. GTP + IMP + L-Aspartate <=> GDP + Orthophosphate + N6-(1,2-Dicarboxyethyl)-AMP (R01135, EC 6.3.4.4). Catalysed by adenylosuccinate synthase: NMP99_01450.
2) N6-(1,2-Dicarboxyethyl)-AMP => AMP. N6-(1,2-Dicarboxyethyl)-AMP <=> Fumarate + AMP (R01083, EC 4.3.2.2). Catalysed by adenylosuccinate lyase: purB (NMP99_14820).
3) AMP => ADP. ATP + AMP <=> 2 ADP (R00127, EC 2.7.4.3). Catalysed by adenylate kinase: NMP99_11995.
4) ADP => ATP. ATP + NDP <=> ADP + Nucleoside triphosphate (R00331, EC 2.7.4.6). Catalysed by nucleoside-diphosphate kinase: ndk.

Reaction sequence 7
1) Tetrahydrofolate => 5,10-Methylenetetrahydrofolate. 5,10-Methylenetetrahydrofolate + Glycine + H2O <=> Tetrahydrofolate + L-Serine (R00945, EC 2.1.2.1). Catalysed by glycine hydroxymethyltransferase: NMP99_13450, NMP99_16120.
2) 5,10-Methylenetetrahydrofolate <=> 5,10-Methenyltetrahydrofolate. 5,10-Methylenetetrahydrofolate + NADP+ <=> 5,10-Methenyltetrahydrofolate + NADPH (R01220, EC 1.5.1.5). Catalysed by methylenetetrahydrofolate dehydrogenase (NADP+) / methenyltetrahydrofolate cyclohydrolase: NMP99_04170, NMP99_16145.
3) 5,10-Methenyltetrahydrofolate <=> 10-Formyltetrahydrofolate. 5,10-Methenyltetrahydrofolate + H2O <=> 10-Formyltetrahydrofolate + H+ (R01655, EC 3.5.4.9). Catalysed by methylenetetrahydrofolate dehydrogenase (NADP+) / methenyltetrahydrofolate cyclohydrolase: NMP99_04170, NMP99_16145; methenyltetrahydrofolate cyclohydrolase: NMP99_16150.
4) 10-Formyltetrahydrofolate => Tetrahydrofolate. Tetrahydrofolate + Formate + ATP <=> ADP + Orthophosphate + 10-Formyltetrahydrofolate (R00943, EC 6.3.4.3). Catalysed by formate--tetrahydrofolate ligase: NMP99_03980.

Reaction sequence 8
1) Octanoyl-[acp] => [Lipoyl-carrier protein E2]-N6-octanoyl-L-lysine. Octanoyl-[acp] + Lipoyl-carrier protein E2 <=> [Lipoyl-carrier protein E2]-N6-octanoyl-L-lysine + Acyl-carrier protein (R12427, EC 2.3.1.181). Catalysed by lipoyl(octanoyl) transferase: lipB (NMP99_10485).
2) [Lipoyl-carrier protein E2]-N6-octanoyl-L-lysine => Enzyme N6-(dihydrolipoyl)lysine. [Lipoyl-carrier protein E2]-N6-octanoyl-L-lysine + [Fe-S] cluster scaffold protein carrying a [4Fe-4S]2+ cluster + 2 S-Adenosyl-L-methionine + 2 Reduced [2Fe-2S] ferredoxin + 8 H+ <=> Enzyme N6-(dihydrolipoyl)lysine + [Fe-S] cluster scaffold protein + 2 Hydrogen sulfide + 4 Fe2+ + 2 L-Methionine + 2 5'-Deoxyadenosine + 2 Oxidized [2Fe-2S] ferredoxin (R12423, EC 2.8.1.8). Catalysed by lipoyl synthase: lipA (NMP99_10490).
3) From the substrate of step 1: Octanoyl-[acp] => [Glycine cleavage system H]-N6-octanoyl-L-lysine. Octanoyl-[acp] + Glycine cleavage system H <=> [Glycine cleavage system H]-N6-octanoyl-L-lysine + Acyl-carrier protein (R12428, EC 2.3.1.181). Catalysed by lipoyl(octanoyl) transferase: lipB.
4) [Glycine cleavage system H]-N6-octanoyl-L-lysine => Dihydrolipoylprotein. [Glycine cleavage system H]-N6-octanoyl-L-lysine + [Fe-S] cluster scaffold protein carrying a [4Fe-4S]2+ cluster + 2 S-Adenosyl-L-methionine + 2 Reduced [2Fe-2S] ferredoxin + 8 H+ <=> Dihydrolipoylprotein + [Fe-S] cluster scaffold protein + 2 Hydrogen sulfide + 4 Fe2+ + 2 L-Methionine + 2 5'-Deoxyadenosine + 2 Oxidized [2Fe-2S] ferredoxin (R12424, EC 2.8.1.8). Catalysed by lipoyl synthase: lipA.

Reaction sequence 9 (genes listed for only part of it)
1) L-Glutamate => L-Glutamyl-tRNA(Glu). tRNA(Glu) + L-Glutamate + ATP <=> L-Glutamyl-tRNA(Glu) + Diphosphate + AMP (R05578, EC 6.1.1.17). Catalysed by glutamyl-tRNA synthetase: gluQRS (NMP99_01845), gltX (NMP99_07425).
2) L-Glutamyl-tRNA(Glu) => (S)-4-Amino-5-oxopentanoate. Reaction R04109 (NMP99_10995), as in step 1 of reaction sequence 1.
3) (S)-4-Amino-5-oxopentanoate => 5-Aminolevulinate. Reaction R02272 (hemL), as in step 2 of reaction sequence 1.
4) 5-Aminolevulinate => Porphobilinogen. Reaction R00036 (hemB), as in step 3 of reaction sequence 1.
5) Porphobilinogen => Hydroxymethylbilane. Reaction R00084 (hemC), as in step 4 of reaction sequence 1.
6) Hydroxymethylbilane => Uroporphyrinogen III. Reaction R03165 (NMP99_14045), as in step 5 of reaction sequence 1.
7) Uroporphyrinogen III => Coproporphyrinogen III. Uroporphyrinogen III <=> Coproporphyrinogen III + 4 CO2 (R03197, EC 4.1.1.37). Catalysed by uroporphyrinogen decarboxylase: hemE (NMP99_10990).
8) Coproporphyrinogen III => Protoporphyrinogen IX. Reaction R03220 or R06895.
9) Protoporphyrinogen IX => Protoporphyrin. Protoporphyrinogen IX + 3 Oxygen <=> Protoporphyrin + 3 Hydrogen peroxide (R03222, EC 1.3.3.4). Catalysed by protoporphyrinogen/coproporphyrinogen III oxidase: hemG (NMP99_10985).
10) Protoporphyrin => Heme. Protoporphyrin + Fe2+ <=> Heme + 2 H+ (R00310, EC 4.98.1.1). Catalysed by protoporphyrin/coproporphyrin ferrochelatase: NMP99_01785, NMP99_10975.

Reaction sequence 10 (genes listed for only part of it)
1) GTP => 2,5-Diamino-6-(5-phospho-D-ribosylamino)pyrimidin-4(3H)-one. GTP + 4 H2O <=> Formate + 2,5-Diamino-6-(5-phospho-D-ribosylamino)pyrimidin-4(3H)-one + 2 Orthophosphate (R00425, EC 3.5.4.25). Catalysed by 3,4-dihydroxy 2-butanone 4-phosphate synthase / GTP cyclohydrolase II: ribB (NMP99_10095).
2) 2,5-Diamino-6-(5-phospho-D-ribosylamino)pyrimidin-4(3H)-one => 5-Amino-6-(5'-phosphoribosylamino)uracil. 2,5-Diamino-6-(5-phospho-D-ribosylamino)pyrimidin-4(3H)-one + H2O <=> 5-Amino-6-(5'-phosphoribosylamino)uracil + Ammonia (R03459, EC 3.5.4.26). Catalysed by diaminohydroxyphosphoribosylaminopyrimidine deaminase / 5-amino-6-(5-phosphoribosylamino)uracil reductase: ribD (NMP99_10105).
3) 5-Amino-6-(5'-phosphoribosylamino)uracil => 5-Amino-6-(5'-phospho-D-ribitylamino)uracil. 5-Amino-6-(5'-phospho-D-ribitylamino)uracil + NADP+ <=> 5-Amino-6-(5'-phosphoribosylamino)uracil + NADPH + H+ (R03458, EC 1.1.1.193). Catalysed by diaminohydroxyphosphoribosylaminopyrimidine deaminase / 5-amino-6-(5-phosphoribosylamino)uracil reductase: ribD.
4) 5-Amino-6-(5'-phospho-D-ribitylamino)uracil => 5-Amino-6-(1-D-ribitylamino)uracil. Reaction R07280.
5) New starting compound: D-Ribulose 5-phosphate => L-3,4-Dihydroxybutan-2-one 4-phosphate. D-Ribulose 5-phosphate <=> L-3,4-Dihydroxybutan-2-one 4-phosphate + Formate (R07281, EC 4.1.99.12). Catalysed by 3,4-dihydroxy 2-butanone 4-phosphate synthase / GTP cyclohydrolase II: ribB.
6) 5-Amino-6-(1-D-ribitylamino)uracil + L-3,4-Dihydroxybutan-2-one 4-phosphate => 6,7-Dimethyl-8-(D-ribityl)lumazine. 5-Amino-6-(1-D-ribitylamino)uracil + L-3,4-Dihydroxybutan-2-one 4-phosphate <=> 6,7-Dimethyl-8-(D-ribityl)lumazine + 2 H2O + Orthophosphate (R04457, EC 2.5.1.78). Catalysed by 6,7-dimethyl-8-ribityllumazine synthase: NMP99_05155, ribH (NMP99_10090).
7) 6,7-Dimethyl-8-(D-ribityl)lumazine => Riboflavin. 2 6,7-Dimethyl-8-(D-ribityl)lumazine <=> Riboflavin + 5-Amino-6-(1-D-ribitylamino)uracil (R00066, EC 2.5.1.9). Catalysed by riboflavin synthase: NMP99_10100.
8) Riboflavin => FMN. ATP + Riboflavin <=> ADP + FMN (R00549, EC 2.7.1.26). Catalysed by riboflavin kinase / FMN adenylyltransferase: NMP99_05570.
9) FMN => FAD. ATP + FMN <=> Diphosphate + FAD (R00161, EC 2.7.7.2). Catalysed by riboflavin kinase / FMN adenylyltransferase: NMP99_05570.

Reaction sequence 11 (genes listed for only part of it)
1) L-Glutamyl-tRNA(Glu) => (S)-4-Amino-5-oxopentanoate. Reaction R04109 (NMP99_10995), as in step 1 of reaction sequence 1.
2) (S)-4-Amino-5-oxopentanoate => 5-Aminolevulinate. Reaction R02272 (hemL), as in step 2 of reaction sequence 1.
3) 5-Aminolevulinate => Porphobilinogen. Reaction R00036 (hemB), as in step 3 of reaction sequence 1.
4) Porphobilinogen => Hydroxymethylbilane. Reaction R00084 (hemC), as in step 4 of reaction sequence 1.
5) Hydroxymethylbilane => Uroporphyrinogen III. Reaction R03165 (NMP99_14045), as in step 5 of reaction sequence 1.
6) Uroporphyrinogen III => Coproporphyrinogen III. Reaction R03197 (hemE), as in step 7 of reaction sequence 9.
7) Coproporphyrinogen III => Coproporphyrin III. Coproporphyrinogen III + 3 Oxygen <=> Coproporphyrin III + 3 Hydrogen peroxide (R04178, EC 1.3.3.15). Catalysed by protoporphyrinogen/coproporphyrinogen III oxidase: hemG.
8) Coproporphyrin III => Fe-coproporphyrin III. Fe-coproporphyrin III + 2 H+ <=> Coproporphyrin III + Fe2+ (R11329, EC 4.99.1.9). Catalysed by protoporphyrin/coproporphyrin ferrochelatase: NMP99_01785, NMP99_10975.
9) Fe-coproporphyrin III => Heme. Reaction R11522.

Reaction sequence 12 (genes listed for only part of it)
1) GTP => Formamidopyrimidine nucleoside triphosphate. GTP + H2O <=> Formamidopyrimidine nucleoside triphosphate (R00428, EC 3.5.4.16). Catalysed by GTP cyclohydrolase IA: folE (NMP99_00490).
2) Formamidopyrimidine nucleoside triphosphate => 2,5-Diaminopyrimidine nucleoside triphosphate. Formamidopyrimidine nucleoside triphosphate + H2O <=> 2,5-Diaminopyrimidine nucleoside triphosphate + Formate (R05046, EC 3.5.4.16). Catalysed by GTP cyclohydrolase IA: folE.
3) 2,5-Diaminopyrimidine nucleoside triphosphate <=> 2,5-Diamino-6-(5'-triphosphoryl-3',4'-trihydroxy-2'-oxopentyl)-amino-4-oxopyrimidine (R05048, EC 3.5.4.16). Catalysed by GTP cyclohydrolase IA: folE.
4) 2,5-Diamino-6-(5'-triphosphoryl-3',4'-trihydroxy-2'-oxopentyl)-amino-4-oxopyrimidine => 7,8-Dihydroneopterin 3'-triphosphate. 7,8-Dihydroneopterin 3'-triphosphate + H2O <=> 2,5-Diamino-6-(5'-triphosphoryl-3',4'-trihydroxy-2'-oxopentyl)-amino-4-oxopyrimidine (R04639, EC 3.5.4.16). Catalysed by GTP cyclohydrolase IA: folE.
5) 7,8-Dihydroneopterin 3'-triphosphate => Dihydroneopterin phosphate. Reaction R04638.
6) Dihydroneopterin phosphate => 7,8-Dihydroneopterin. Reaction R04621.
- Alternative to steps 5-6: 7,8-Dihydroneopterin 3'-triphosphate => 7,8-Dihydroneopterin. 7,8-Dihydroneopterin 3'-triphosphate + 3 H2O <=> 7,8-Dihydroneopterin + 3 Orthophosphate (R04620, EC 3.1.3.1). Catalysed by alkaline phosphatase D: NMP99_01810.
7) 7,8-Dihydroneopterin => 6-(Hydroxymethyl)-7,8-dihydropterin. 7,8-Dihydroneopterin <=> Glycolaldehyde + 6-(Hydroxymethyl)-7,8-dihydropterin (R03504, EC 4.1.2.25). Catalysed by dihydroneopterin aldolase / 2-amino-4-hydroxy-6-hydroxymethyldihydropteridine diphosphokinase: folK (NMP99_00500).
8) 6-(Hydroxymethyl)-7,8-dihydropterin => 6-Hydroxymethyl-7,8-dihydropterin diphosphate. ATP + 6-(Hydroxymethyl)-7,8-dihydropterin <=> AMP + 6-Hydroxymethyl-7,8-dihydropterin diphosphate (R03503, EC 2.7.6.3). Catalysed by dihydroneopterin aldolase / 2-amino-4-hydroxy-6-hydroxymethyldihydropteridine diphosphokinase: folK.
9) From the product of step 7: 6-(Hydroxymethyl)-7,8-dihydropterin => Dihydropteroate. 6-(Hydroxymethyl)-7,8-dihydropterin + 4-Aminobenzoate <=> Dihydropteroate + H2O (R03066, EC 2.5.1.15). Catalysed by dihydropteroate synthase: folP (NMP99_00495), folP (NMP99_10800).
10) From the product of step 8: 6-Hydroxymethyl-7,8-dihydropterin diphosphate => Dihydropteroate. 6-Hydroxymethyl-7,8-dihydropterin diphosphate + 4-Aminobenzoate <=> Diphosphate + Dihydropteroate (R03067, EC 2.5.1.15). Catalysed by dihydropteroate synthase: folP.
11) Dihydropteroate => Dihydrofolate. ATP + Dihydropteroate + L-Glutamate <=> ADP + Orthophosphate + Dihydrofolate (R02237, EC 6.3.2.12, 6.3.2.17). Catalysed by dihydrofolate synthase / folylpolyglutamate synthase: NMP99_09425.
12) Dihydrofolate <=> Tetrahydrofolate. Tetrahydrofolate + NAD+ <=> Dihydrofolate + NADH + H+ (R00936, EC 1.5.1.3). Catalysed by dihydrofolate reductase: NMP99_12280. Alternatively: Tetrahydrofolate + NADP+ <=> Dihydrofolate + NADPH + H+ (R00939, EC 1.5.1.3). Catalysed by dihydrofolate reductase: NMP99_12280.

Reaction sequence 13 (genes listed for only part of it)
1) Chorismate <=> Isochorismate (R01717, EC 5.4.4.2). Catalysed by menaquinone-specific isochorismate synthase: NMP99_12475.
2) Isochorismate => 2-Succinyl-5-enolpyruvyl-6-hydroxy-3-cyclohexene-1-carboxylate. Reaction R08165.
3) 2-Succinyl-5-enolpyruvyl-6-hydroxy-3-cyclohexene-1-carboxylate => (1R,6R)-6-Hydroxy-2-succinylcyclohexa-2,4-diene-1-carboxylate. Reaction R08166.
4) (1R,6R)-6-Hydroxy-2-succinylcyclohexa-2,4-diene-1-carboxylate => 2-Succinylbenzoate. 2-Succinylbenzoate + H2O <=> (1R,6R)-6-Hydroxy-2-succinylcyclohexa-2,4-diene-1-carboxylate (R04031, EC 4.2.1.113). Catalysed by o-succinylbenzoate synthase: NMP99_12505.
5) 2-Succinylbenzoate => 2-Succinylbenzoyl-CoA. ATP + 2-Succinylbenzoate + CoA <=> AMP + Diphosphate + 2-Succinylbenzoyl-CoA (R04030, EC 6.2.1.26). Catalysed by o-succinylbenzoate---CoA ligase: NMP99_12655.
6) 2-Succinylbenzoyl-CoA => 1,4-Dihydroxy-2-naphthoyl-CoA. 2-Succinylbenzoyl-CoA <=> 1,4-Dihydroxy-2-naphthoyl-CoA + H2O (R07263, EC 4.1.3.36). Catalysed by naphthoate synthase: NMP99_12650.
7) 1,4-Dihydroxy-2-naphthoyl-CoA => 1,4-Dihydroxy-2-naphthoate. 1,4-Dihydroxy-2-naphthoyl-CoA + H2O <=> 1,4-Dihydroxy-2-naphthoate + CoA (R07262, EC 3.1.2.28). Catalysed by 1,4-dihydroxy-2-naphthoyl-CoA hydrolase: NMP99_17175.
8) 1,4-Dihydroxy-2-naphthoate + all-trans-Polyprenyl diphosphate => Demethylmenaquinol. all-trans-Polyprenyl diphosphate + 1,4-Dihydroxy-2-naphthoate <=> Demethylmenaquinol + Diphosphate + CO2 (R10757, EC 2.5.1.74). Catalysed by 1,4-dihydroxy-2-naphthoate polyprenyltransferase: NMP99_12660.
9) Demethylmenaquinol => Menaquinol. Demethylmenaquinol + S-Adenosyl-L-methionine <=> Menaquinol + S-Adenosyl-L-homocysteine (R09736, EC 2.1.1.163). Catalysed by demethylmenaquinone methyltransferase / 2-methoxy-6-polyprenyl-1,4-benzoquinol methylase: NMP99_00795.

Reaction sequence 14
1) L-Glutamine => Carbamoyl phosphate. 2 ATP + L-Glutamine + HCO3- + H2O <=> 2 ADP + Orthophosphate + L-Glutamate + Carbamoyl phosphate (R00575, EC 6.3.5.5). Catalysed by carbamoyl-phosphate synthase large subunit: carB (NMP99_08825); carbamoyl-phosphate synthase small subunit: carA (NMP99_08830).
2) Carbamoyl phosphate => N-Carbamoyl-L-aspartate. Carbamoyl phosphate + L-Aspartate <=> Orthophosphate + N-Carbamoyl-L-aspartate (R01397, EC 2.1.3.2). Catalysed by aspartate carbamoyltransferase catalytic subunit: NMP99_08845.
3) N-Carbamoyl-L-aspartate => (S)-Dihydroorotate. (S)-Dihydroorotate + H2O <=> N-Carbamoyl-L-aspartate (R01993, EC 3.5.2.3). Catalysed by dihydroorotase: NMP99_08840.
4) (S)-Dihydroorotate => Orotate. (S)-Dihydroorotate + Quinone <=> Orotate + Hydroquinone (R01868, EC 1.3.5.2). Catalysed by dihydroorotate dehydrogenase: NMP99_08640.
5) Orotate + 5-Phospho-alpha-D-ribose 1-diphosphate => Orotidine 5'-phosphate. Orotidine 5'-phosphate + Diphosphate <=> Orotate + 5-Phospho-alpha-D-ribose 1-diphosphate (R01870, EC 2.4.2.10). Catalysed by orotate phosphoribosyltransferase: pyrE (NMP99_01105).
6) Orotidine 5'-phosphate => UMP. Orotidine 5'-phosphate <=> UMP + CO2 (R00965, EC 4.1.1.23). Catalysed by orotidine-5'-phosphate decarboxylase: pyrF (NMP99_08820).

Reaction sequence 15 (genes listed for only part of it)
1) Sulfur-carrier protein => Adenylyl-[sulfur-carrier protein]. Reaction R07459.
2) Adenylyl-[sulfur-carrier protein] => Thiocarboxy-[sulfur-carrier protein]. Reaction R07461.
3) New starting compound: Glycine => Iminoglycine. Glycine + Oxygen <=> Iminoglycine + Hydrogen peroxide (R07463, EC 1.4.3.19). Catalysed by glycine oxidase: thiO (NMP99_11175).
4) 1-Deoxy-D-xylulose 5-phosphate + Iminoglycine + Thiocarboxy-[sulfur-carrier protein] => 2-[(2R,5Z)-2-Carboxy-4-methylthiazol-5(2H)-ylidene]ethyl phosphate. 1-Deoxy-D-xylulose 5-phosphate + Iminoglycine + Thiocarboxy-[sulfur-carrier protein] <=> 2-[(2R,5Z)-2-Carboxy-4-methylthiazol-5(2H)-ylidene]ethyl phosphate + Sulfur-carrier protein + 2 H2O (R10247, EC 2.8.1.10). Catalysed by thiazole synthase: NMP99_11165.
5) 2-[(2R,5Z)-2-Carboxy-4-methylthiazol-5(2H)-ylidene]ethyl phosphate => 2-(2-Carboxy-4-methylthiazol-5-yl)ethyl phosphate. Reaction R09977.
6) New starting compound: Aminoimidazole ribotide => 4-Amino-2-methyl-5-(phosphooxymethyl)pyrimidine. Aminoimidazole ribotide + S-Adenosyl-L-methionine <=> 4-Amino-2-methyl-5-(phosphooxymethyl)pyrimidine + 5'-Deoxyadenosine + L-Methionine + Formate + CO (R03472, EC 4.1.99.17). Catalysed by phosphomethylpyrimidine synthase: thiC (NMP99_12380).
7) 4-Amino-2-methyl-5-(phosphooxymethyl)pyrimidine => 4-Amino-5-hydroxymethyl-2-methylpyrimidine diphosphate. ATP + 4-Amino-2-methyl-5-(phosphooxymethyl)pyrimidine <=> ADP + 4-Amino-5-hydroxymethyl-2-methylpyrimidine diphosphate (R04509, EC 2.7.4.7). Catalysed by hydroxymethylpyrimidine kinase / phosphomethylpyrimidine kinase / thiamine-phosphate diphosphorylase: thiD (NMP99_00340).
8) 4-Amino-5-hydroxymethyl-2-methylpyrimidine diphosphate + 2-(2-Carboxy-4-methylthiazol-5-yl)ethyl phosphate => Thiamin monophosphate. 4-Amino-5-hydroxymethyl-2-methylpyrimidine diphosphate + 2-(2-Carboxy-4-methylthiazol-5-yl)ethyl phosphate <=> Thiamin monophosphate + Diphosphate + CO2 (R10712, EC 2.5.1.3). Catalysed by thiamine-phosphate pyrophosphorylase: thiE (NMP99_00345); hydroxymethylpyrimidine kinase / phosphomethylpyrimidine kinase / thiamine-phosphate diphosphorylase: thiD.
9) Thiamin monophosphate => Thiamin diphosphate. ATP + Thiamin monophosphate <=> ADP + Thiamin diphosphate (R00617, EC 2.7.4.16). Catalysed by thiamine-monophosphate kinase: thiL (NMP99_07450).

Reaction sequence 16 (genes listed for only part of it)
1) L-Tryptophan => L-Formylkynurenine. L-Tryptophan + Oxygen <=> L-Formylkynurenine (R00678, EC 1.13.11.11). Catalysed by tryptophan 2,3-dioxygenase: kynA (NMP99_03815).
2) L-Formylkynurenine => L-Kynurenine. Reaction R01959.
3) L-Kynurenine => 3-Hydroxy-L-kynurenine. Reaction R01960.
4) 3-Hydroxy-L-kynurenine => 3-Hydroxyanthranilate. 3-Hydroxy-L-kynurenine + H2O <=> 3-Hydroxyanthranilate + L-Alanine (R02668, EC 3.7.1.3). Catalysed by kynureninase: kynU (NMP99_01350).
5) 3-Hydroxyanthranilate => 2-Amino-3-carboxymuconate semialdehyde. Reaction R02665.
6) 2-Amino-3-carboxymuconate semialdehyde => Quinolinate. Quinolinate + H2O <=> 2-Amino-3-carboxymuconate semialdehyde (R04293). Non-enzymatic.
7) Quinolinate => Nicotinate D-ribonucleotide. Reaction R03348 (nadC), as in step 3 of reaction sequence 3.
8) Nicotinate D-ribonucleotide => Deamino-NAD+. Reaction R03005 (nadD), as in step 4 of reaction sequence 3.
9) Deamino-NAD+ => NAD+. Reaction R00189 (nadE), as in step 5 of reaction sequence 3.

Reaction sequence 17 (genes listed for only part of it)
1) L-Valine <=> 3-Methyl-2-oxobutanoic acid. L-Valine + 2-Oxoglutarate <=> 3-Methyl-2-oxobutanoic acid + L-Glutamate (R01214, EC 2.6.1.42). Catalysed by branched-chain amino acid aminotransferase: NMP99_07410.
2) 3-Methyl-2-oxobutanoic acid => 2-Dehydropantoate. 5,10-Methylenetetrahydrofolate + 3-Methyl-2-oxobutanoic acid + H2O <=> Tetrahydrofolate + 2-Dehydropantoate (R01226, EC 2.1.2.11). Catalysed by 3-methyl-2-oxobutanoate hydroxymethyltransferase: panB (NMP99_10530).
3) 2-Dehydropantoate => (R)-Pantoate. Reaction R02472.
4) New starting compound: L-Aspartate => beta-Alanine. L-Aspartate <=> beta-Alanine + CO2 (R00489, EC 4.1.1.11). Catalysed by aspartate 1-decarboxylase: NMP99_14100.
5) (R)-Pantoate + beta-Alanine => Pantothenate. ATP + (R)-Pantoate + beta-Alanine <=> AMP + Diphosphate + Pantothenate (R02473, EC 6.3.2.1). Catalysed by pantoate--beta-alanine ligase: panC (NMP99_00525).

Reaction sequence 18 (genes listed for only part of it)
1) GTP => (8S)-3',8-Cyclo-7,8-dihydroguanosine 5'-triphosphate. GTP + S-Adenosyl-L-methionine + Reduced acceptor <=> (8S)-3',8-Cyclo-7,8-dihydroguanosine 5'-triphosphate + 5'-Deoxyadenosine + L-Methionine + Acceptor (R09394, EC 4.1.99.22). Catalysed by GTP 3',8-cyclase: moaA (NMP99_02380).
2) (8S)-3',8-Cyclo-7,8-dihydroguanosine 5'-triphosphate => Precursor Z. (8S)-3',8-Cyclo-7,8-dihydroguanosine 5'-triphosphate + H2O <=> Precursor Z + Diphosphate (R11372, EC 4.6.1.17). Catalysed by cyclic pyranopterin monophosphate synthase: moaC (NMP99_02310).
3) Precursor Z => Molybdopterin. Precursor Z + 2 Thiocarboxy-[sulfur-carrier protein] <=> Molybdopterin + 2 Sulfur-carrier protein (R09395, EC 2.8.1.12). Catalysed by molybdopterin synthase catalytic subunit: NMP99_02330.
4) Molybdopterin => Adenylated molybdopterin. Reaction R09726.
5) Adenylated molybdopterin => Molybdoenzyme molybdenum cofactor. Adenylated molybdopterin + Molybdate <=> Molybdoenzyme molybdenum cofactor + AMP + H2O (R09735, EC 2.10.1.1). Catalysed by molybdopterin molybdotransferase: NMP99_02315.

Further reactions
- Malonyl-[acp] methyl ester => 3-Ketoglutaryl-[acp] methyl ester. Malonyl-[acp] methyl ester + Malonyl-[acyl-carrier protein] <=> 3-Ketoglutaryl-[acp] methyl ester + CO2 + Acyl-carrier protein (R10115, EC 2.3.1.179). Catalysed by 3-oxoacyl-[acyl-carrier-protein] synthase II: fabF (NMP99_07955).
- 3-Ketoglutaryl-[acp] methyl ester => 3-Hydroxyglutaryl-[acp] methyl ester. 3-Ketoglutaryl-[acp] methyl ester + NADPH + H+ <=> 3-Hydroxyglutaryl-[acp] methyl ester + NADP+ (R10116, EC 1.1.1.100). Catalysed by 3-oxoacyl-[acyl-carrier protein] reductase: NMP99_01680, NMP99_08250, NMP99_08350, NMP99_09155.
- Glutaryl-[acp] methyl ester => 3-Ketopimeloyl-[acp] methyl ester. Glutaryl-[acp] methyl ester + Malonyl-[acyl-carrier protein] <=> 3-Ketopimeloyl-[acp] methyl ester + CO2 + Acyl-carrier protein (R10119, EC 2.3.1.179). Catalysed by 3-oxoacyl-[acyl-carrier-protein] synthase II: fabF.
- 3-Ketopimeloyl-[acp] methyl ester => 3-Hydroxypimeloyl-[acp] methyl ester. 3-Ketopimeloyl-[acp] methyl ester + NADPH + H+ <=> 3-Hydroxypimeloyl-[acp] methyl ester + NADP+ (R10120, EC 1.1.1.100). Catalysed by 3-oxoacyl-[acyl-carrier protein] reductase: NMP99_01680, NMP99_08250, NMP99_08350, NMP99_09155.
- 2-Methoxy-6-all-trans-polyprenyl-1,4-benzoquinol => 5-Methoxy-2-methyl-3-(all-trans-polyprenyl)benzene-1,4-diol. S-Adenosyl-L-methionine + 2-Methoxy-6-all-trans-polyprenyl-1,4-benzoquinol <=> S-Adenosyl-L-homocysteine + 5-Methoxy-2-methyl-3-(all-trans-polyprenyl)benzene-1,4-diol (R09737, EC 2.1.1.201). Catalysed by demethylmenaquinone methyltransferase / 2-methoxy-6-polyprenyl-1,4-benzoquinol methylase: NMP99_00795.
- D-Fructose 6-phosphate => D-Mannose 6-phosphate. D-Mannose 6-phosphate <=> D-Fructose 6-phosphate (R00772, EC 5.3.1.8). Catalysed by mannose-6-phosphate isomerase: manA (NMP99_04460).
- D-Glucose 1-phosphate => UDP-glucose. UTP + D-Glucose 1-phosphate <=> Diphosphate + UDP-glucose (R00289, EC 2.7.7.9). Catalysed by UTP--glucose-1-phosphate uridylyltransferase: galU (NMP99_07530).
- UDP-glucose => UDP-glucuronate. UDP-glucose + H2O + 2 NAD+ <=> UDP-glucuronate + 2 NADH + 2 H+ (R00286, EC 1.1.1.22). Catalysed by UDPglucose 6-dehydrogenase: NMP99_11925.
- 2-Oxo-3-hydroxy-4-phosphobutanoate <=> O-Phospho-4-hydroxy-L-threonine. O-Phospho-4-hydroxy-L-threonine + 2-Oxoglutarate <=> 2-Oxo-3-hydroxy-4-phosphobutanoate + L-Glutamate (R05085, EC 2.6.1.52). Catalysed by phosphoserine aminotransferase: serC (NMP99_03475).
- 3-Aminopropanal => beta-Alanine. 3-Aminopropanal + NAD+ + H2O <=> beta-Alanine + NADH + H+ (R00904, EC 1.2.1.3). Catalysed by aldehyde dehydrogenase (NAD+): NMP99_00365.
- 8-Amino-7-(carboxyamino)nonanoate => Dethiobiotin. 8-Amino-7-(carboxyamino)nonanoate + ATP <=> Dethiobiotin + ADP + Orthophosphate (R12934, EC 6.3.3.3). Catalysed by dethiobiotin synthetase: bioD.
- D-Ribose 5-phosphate + D-Glyceraldehyde 3-phosphate + L-Glutamine => Pyridoxal phosphate. D-Ribose 5-phosphate + D-Glyceraldehyde 3-phosphate + L-Glutamine <=> Pyridoxal phosphate + L-Glutamate + 3 H2O + Orthophosphate (R10089, EC 4.3.3.6). Catalysed by pyridoxal 5'-phosphate synthase pdxS subunit: pdxS (NMP99_09040); pyridoxal 5'-phosphate synthase pdxT subunit: pdxT (NMP99_09005).
- Chorismate => 4-Amino-4-deoxychorismate. Chorismate + L-Glutamine <=> 4-Amino-4-deoxychorismate + L-Glutamate (R01716, EC 2.6.1.85). Catalysed by para-aminobenzoate synthetase component II: NMP99_00115; para-aminobenzoate synthetase: NMP99_13050.
- 4-Amino-4-deoxychorismate => 4-Aminobenzoate. 4-Amino-4-deoxychorismate <=> 4-Aminobenzoate + Pyruvate (R05553, EC 4.1.3.38). Catalysed by 4-amino-4-deoxychorismate lyase: NMP99_13060.
- Phylloquinone => Phylloquinol. Phylloquinone + NADH + H+ <=> Phylloquinol + NAD+ (R03816, EC 1.6.5.2). Catalysed by NAD(P)H dehydrogenase (quinone): NMP99_01615, NMP99_16460.
- Heme => Heme O. Heme + H2O + trans,trans-Farnesyl diphosphate <=> Heme O + Diphosphate (R07411, EC 2.5.1.141). Catalysed by heme o synthase: NMP99_09735.
- Heme O => Heme A. Heme O + H2O + 2 Acceptor <=> Heme A + 2 Reduced acceptor (R07412, EC 1.17.99.9). Catalysed by heme a synthase: NMP99_04505, NMP99_09720.
- GTP => 7,8-Dihydroneopterin 3'-triphosphate. GTP + H2O <=> 7,8-Dihydroneopterin 3'-triphosphate + Formate (R00424, EC 3.5.4.16). Catalysed by GTP cyclohydrolase IA: folE.
- 4-Methyl-5-(2-phosphooxyethyl)thiazole + 4-Amino-5-hydroxymethyl-2-methylpyrimidine diphosphate => Thiamin monophosphate. 4-Amino-5-hydroxymethyl-2-methylpyrimidine diphosphate + 4-Methyl-5-(2-phosphooxyethyl)thiazole <=> Diphosphate + Thiamin monophosphate (R03223, EC 2.5.1.3). Catalysed by thiamine-phosphate pyrophosphorylase: thiE; hydroxymethylpyrimidine kinase / phosphomethylpyrimidine kinase / thiamine-phosphate diphosphorylase: thiD.
- Menaquinone => Menaquinol. Menaquinone + H+ + NADH <=> Menaquinol + NAD+ (R02964, EC 1.6.5.2). Catalysed by NAD(P)H dehydrogenase (quinone): NMP99_01615, NMP99_16460.
- NAD+ => NADP+. ATP + NAD+ <=> ADP + NADP+ (R00104, EC 2.7.1.23). Catalysed by NAD+ kinase: NMP99_06160.
- Dihydrofolate <=> Folate. Dihydrofolate + NAD+ <=> Folate + NADH + H+ (R02235, EC 1.5.1.3). Catalysed by dihydrofolate reductase: NMP99_12280.
- Folate => Tetrahydrofolate. Tetrahydrofolate + 2 NAD+ <=> Folate + 2 NADH + 2 H+ (R00937, EC 1.5.1.3). Catalysed by dihydrofolate reductase: NMP99_12280.
- Tetrahydrofolate <=> THF-L-glutamate. ATP + Tetrahydrofolate + L-Glutamate <=> ADP + Orthophosphate + THF-L-glutamate (R00942, EC 6.3.2.17). Catalysed by dihydrofolate synthase / folylpolyglutamate synthase: NMP99_09425.
- Folate => Tetrahydrofolate. Tetrahydrofolate + 2 NADP+ <=> Folate + 2 NADPH + 2 H+ (R00940, EC 1.5.1.3). Catalysed by dihydrofolate reductase: NMP99_12280.
- Dihydrofolate <=> Folate. Dihydrofolate + NADP+ <=> Folate + NADPH + H+ (R02236, EC 1.5.1.3). Catalysed by dihydrofolate reductase: NMP99_12280.
- 4-Amino-5-hydroxymethyl-2-methylpyrimidine => 4-Amino-2-methyl-5-(phosphooxymethyl)pyrimidine. ATP + 4-Amino-5-hydroxymethyl-2-methylpyrimidine <=> ADP + 4-Amino-2-methyl-5-(phosphooxymethyl)pyrimidine (R03471, EC 2.7.1.49). Catalysed by hydroxymethylpyrimidine kinase / phosphomethylpyrimidine kinase / thiamine-phosphate diphosphorylase: thiD.
- 5-(2-Hydroxyethyl)-4-methylthiazole => 4-Methyl-5-(2-phosphooxyethyl)thiazole. ATP + 5-(2-Hydroxyethyl)-4-methylthiazole <=> ADP + 4-Methyl-5-(2-phosphooxyethyl)thiazole (R04448, EC 2.7.1.50). Catalysed by hydroxyethylthiazole kinase: thiM (NMP99_00350).
- Enzyme N6-(dihydrolipoyl)lysine <=> Enzyme N6-(lipoyl)lysine. Enzyme N6-(dihydrolipoyl)lysine + NAD+ <=> Enzyme N6-(lipoyl)lysine + NADH + H+ (R07618, EC 1.8.1.4). Catalysed by dihydrolipoyl dehydrogenase: lpdA (NMP99_10465).
- Pyridoxal <=> Pyridoxal phosphate. ATP + Pyridoxal <=> ADP + Pyridoxal phosphate (R00174, EC 2.7.1.35). Catalysed by pyridoxine kinase: thiD (NMP99_02055).
- L-Methionine => S-Adenosyl-L-methionine. Orthophosphate + Diphosphate + S-Adenosyl-L-methionine <=> ATP + L-Methionine + H2O (R00177, EC 2.5.1.6). Catalysed by S-adenosylmethionine synthetase: metK (NMP99_08795).
- Nicotinamide => Nicotinate. Nicotinamide + H2O <=> Nicotinate + Ammonia (R01268, EC 3.5.1.19). Catalysed by nicotinamidase/pyrazinamidase: NMP99_06805.
- Nicotinate => Nicotinate D-ribonucleotide. Nicotinate D-ribonucleotide + Diphosphate + ADP + Orthophosphate <=> Nicotinate + 5-Phospho-alpha-D-ribose 1-diphosphate + ATP + H2O + H+ (R01724, EC 6.3.4.21). Catalysed by nicotinate phosphoribosyltransferase: NMP99_06810.
- Pyridoxine <=> Pyridoxine phosphate. ATP + Pyridoxine <=> ADP + Pyridoxine phosphate (R01909, EC 2.7.1.35). Catalysed by pyridoxine kinase: thiD.
- Retinol <=> Retinal. Retinol + NAD+ <=> Retinal + NADH + H+ (R02124, EC 1.1.1.105). Catalysed by all-trans-retinol dehydrogenase (NAD+): NMP99_09305.
- L-Cysteine => [Enzyme]-S-sulfanylcysteine. [Enzyme]-cysteine + L-Cysteine <=> [Enzyme]-S-sulfanylcysteine + L-Alanine (R07460, EC 2.8.1.7). Catalysed by cysteine desulfurase: NMP99_07095, NMP99_10790.
- Octanoic acid => [Lipoyl-carrier protein E2]-N6-octanoyl-L-lysine. ATP + Octanoic acid + Lipoyl-carrier protein E2 <=> [Lipoyl-carrier protein E2]-N6-octanoyl-L-lysine + AMP + Diphosphate (R12429, EC 6.3.1.20). Catalysed by lipoate---protein ligase: NMP99_08290.
- 7,8-Dihydrobiopterin => Tetrahydrobiopterin. Tetrahydrobiopterin + NADP+ <=> 7,8-Dihydrobiopterin + NADPH + H+ (R11765, EC 1.5.1.3). Catalysed by dihydrofolate reductase: NMP99_12280.
- THF-polyglutamate <=> THF-polyglutamate. ATP + THF-polyglutamate(n) + L-Glutamate <=> ADP + Orthophosphate + THF-polyglutamate(n+1) (R04241, EC 6.3.2.17). Catalysed by dihydrofolate synthase / folylpolyglutamate synthase: NMP99_09425.

The pathway described above: Biosynthesis of cofactors - Glutamicibacter mishrai
KEGG pathway gmi01240
Class: Pathway map

Modules complete in this genome
- Adenine ribonucleotide biosynthesis, IMP => ADP,ATP (M00049)
- Pyrimidine ribonucleotide biosynthesis, UMP => UDP/UTP,CDP/CTP (M00052)
- C1-unit interconversion, prokaryotes (M00140)
- NAD biosynthesis, aspartate => quinolinate => NAD (M00115)
- Coenzyme A biosynthesis, pantothenate => CoA (M00120)
- Biotin biosynthesis, pimeloyl-ACP/CoA => biotin (M00123)
- Siroheme biosynthesis, glutamyl-tRNA => siroheme (M00846)
- Lipoic acid biosynthesis, plants and bacteria, octanoyl-ACP => dihydrolipoyl-E2/H (M00881)
- Pyridoxal phosphate biosynthesis, R5P + glyceraldehyde-3P + glutamine => pyridoxal-P (M00916)
